# Cardiolipin Biosynthesis CL(14:0/14:0/20:4(5Z,8Z,11Z,14Z)/20:4(5Z,8Z,11Z,14Z)) (SMP0096288, PW097311)

Organism: Drosophila melanogaster
Category: Metabolic

## Steps
1. NADH + Dihydroxyacetone phosphate + Hydrogen Ion => NAD + Glycerol 3-phosphate; enzyme: Glycerol-3-phosphate dehydrogenase [NAD(+)], cytoplasmic (Gpdh)
2. Tetradecanoyl-CoA + Glycerol 3-phosphate => Coenzyme A + LPA(14:0/0:0); enzyme: BcDNA.GH07066 (mino)
3. LPA(14:0/0:0) + Tetradecanoyl-CoA => Coenzyme A + PA(14:0/14:0); enzyme: 1-acyl-sn-glycerol-3-phosphate acyltransferase (Agpat1)
4. Transport: PA(14:0/14:0) [Mitochondrial Outer Membrane] => PA(14:0/14:0) [Mitochondrial Inner Membrane]
5. PA(14:0/14:0) + Cytidine triphosphate => CDP-DG(14:0/14:0) + Pyrophosphate; enzyme: Phosphatidate cytidylyltransferase (CdsA-RA); EC 2.7.7.41
6. CDP-DG(14:0/14:0) + Glycerol 3-phosphate => Cytidine monophosphate + PGP(14:0/14:0); enzyme: CDP-diacylglycerol--glycerol-3-phosphate 3-phosphatidyltransferase (PL D); EC 2.7.8.5
7. Water + PGP(14:0/14:0) => PG(14:0/14:0) + Phosphate; enzyme: Phosphatidylglycerophosphatase and protein-tyrosine phosphatase 1 (PTPMT1)
8. PG(14:0/14:0) + CDP-DG(20:4(5Z,8Z,11Z,14Z)/20:4(5Z,8Z,11Z,14Z)) => Cytidine monophosphate + CL(14:0/14:0/20:4(5Z,8Z,11Z,14Z)/20:4(5Z,8Z,11Z,14Z)); enzyme: Probable cardiolipin synthase (CMP-forming) (CLS)

## Linked pathways
Glycolysis via Dihydroxyacetone phosphate

## Proteins
Phosphatidate cytidylyltransferase (CdsA-RA, B6IDT4); BcDNA.GH07066 (mino, Q9Y137); 1-acyl-sn-glycerol-3-phosphate acyltransferase (Agpat1, Q9VYJ4); Glycerol-3-phosphate dehydrogenase [NAD(+)], cytoplasmic (Gpdh, Q9VML0); CDP-diacylglycerol--glycerol-3-phosphate 3-phosphatidyltransferase (PL D, Q9VE36); Phosphatidylglycerophosphatase and protein-tyrosine phosphatase 1 (PTPMT1, Q9VCI6); Probable cardiolipin synthase (CMP-forming) (CLS, Q9VBN4)

## Metabolites
CDP-DG(14:0/14:0); CDP-DG(20:4(5Z,8Z,11Z,14Z)/20:4(5Z,8Z,11Z,14Z)); CL(14:0/14:0/20:4(5Z,8Z,11Z,14Z)/20:4(5Z,8Z,11Z,14Z)); Coenzyme A; Cytidine monophosphate; Cytidine triphosphate; Dihydroxyacetone phosphate; Glycerol 3-phosphate; Hydrogen Ion; LPA(14:0/0:0); NAD; NADH; PA(14:0/14:0); PG(14:0/14:0); PGP(14:0/14:0); Phosphate; Pyrophosphate; Tetradecanoyl-CoA; Water

## Description
Cardiolipin (CL) is an important component of the inner mitochondrial membrane where it constitutes about 20% of the total lipid composition. It is essential for the optimal function of numerous enzymes that are involved in mitochondrial energy metabolism (Wikipedia). Cardiolipin biosynthesis occurs mainly in the mitochondria, but there also exists an alternative synthesis route for CDP-diacylglycerol that takes place in the endoplasmic reticulum. This second route may supplement this pathway. All membrane-localized enzymes are coloured dark green in the image. First, dihydroxyacetone phosphate (or glycerone phosphate) from glycolysis is used by the cytosolic enzyme glycerol-3-phosphate dehydrogenase [NAD(+)] to synthesize sn-glycerol 3-phosphate. Second, the mitochondrial outer membrane enzyme glycerol-3-phosphate acyltransferase esterifies an acyl-group to the sn-1 position of sn-glycerol 3-phosphate to form 1-acyl-sn-glycerol 3-phosphate (lysophosphatidic acid or LPA). Third, the enzyme 1-acyl-sn-glycerol-3-phosphate acyltransferase converts LPA into phosphatidic acid (PA or 1,2-diacyl-sn-glycerol 3-phosphate) by esterifying an acyl-group to the sn-2 position of the glycerol backbone. PA is then transferred to the inner mitochondrial membrane to continue cardiolipin synthesis. Fourth, magnesium-dependent phosphatidate cytidylyltransferase catalyzes the conversion of PA into CDP-diacylglycerol. Fifth, CDP-diacylglycerol--glycerol-3-phosphate 3-phosphatidyltransferase synthesizes phosphatidylglycerophosphate (PGP). Sixth, phosphatidylglycerophosphatase and protein-tyrosine phosphatase dephosphorylates PGP to form phosphatidylglycerol (PG). Last, cardiolipin synthase catalyzes the synthesis of cardiolipin by transferring a phosphatidyl group from a second CDP-diacylglycerol to PG. It requires a divalent metal cation cofactor.